Lysine biosynthesis in Desulfotomaculum guttoideum DSM 4024
Subsystem of EMBL GEMs Desulfotomaculum guttoideum DSM 4024, a genome-scale metabolic model of Desulfotomaculum guttoideum DSM 4024. It holds 3 reactions and 2 genes.
The model file names no subsystems; reactions are grouped by the subsystem or pathway that their identifiers have in BiGG, VMH, KEGG or MetaCyc, so a group may be only a fragment of its pathway.

1. L-2,3,4,5-tetrahydrodipicolinate N2-acetyltransferase (THPAT), EC 2.3.1.89
   Acetyl-CoA + H2O + 2,3,4,5-Tetrahydrodipicolinate => Coenzyme A + N-Acetyl-L-2-amino-6-oxopimelate  (cytosol)
   Genes: WP_092244879.1

2. E N-acetyl-L,L-diaminopimelate aminotransferase (ADAPAT), EC 2.6.1.-
   L-Glutamate + N-Acetyl-L-2-amino-6-oxopimelate <=> 2-Oxoglutarate + N6-Acetyl-LL-2,6-diaminoheptanedioate  (cytosol)
   Genes: WP_092243865.1

3. N-acetyl-L,L-diaminopimelate deacetylase (DAPDA), EC 3.5.1.47
   H2O + N6-Acetyl-LL-2,6-diaminoheptanedioate <=> LL-2,6-Diaminoheptanedioate + Acetate  (cytosol)

Genes: WP_092243865.1, WP_092244879.1